One subsystem of AzL2_transposed_filled_constrained (YahyaFarooqi/AntiGEM), a genome-scale metabolic model of Bacillus subtilis subsp. subtilis str. 168: 3 reactions and 4 genes.
The model file names no subsystems; reactions are grouped by the subsystem or pathway that their identifiers have in BiGG, VMH, KEGG or MetaCyc, so a group may be only a fragment of its pathway.

- 4-Methyl-2-oxopentanoate + CoA + NAD+ => CO2 + Isovaleryl-CoA + NADH in the cytosol. 2-oxoisovalerate dehydrogenase (acylating; 4-methyl-2-oxopentaoate) (EC 1.2.1.25), encoded by bkdAA [BSU24050] and bkdAB [BSU24040] and bkdB [BSU24030] and lpdV [BSU24060].
- 3-Methyl-2-oxobutanoate + CoA + NAD+ => CO2 + Isobutyryl-CoA + NADH in the cytosol. 2-oxoisovalerate dehydrogenase (acylating; 3-methyl-2-oxobutanoate) (EC 1.2.1.25), encoded by bkdAA [BSU24050] and bkdAB [BSU24040] and bkdB [BSU24030] and lpdV [BSU24060].
- (S)-3-Methyl-2-oxopentanoate + CoA + NAD+ => 2-Methylbutanoyl-CoA + CO2 + NADH in the cytosol. 2-oxoisovalerate dehydrogenase (acylating; 3-methyl-2-oxopentanoate) (EC 1.2.1.25), encoded by bkdAA [BSU24050] and bkdAB [BSU24040] and bkdB [BSU24030] and lpdV [BSU24060].

Genes: bkdAA, bkdAB, bkdB, lpdV

Subsystem: Valine, leucine and isoleucine degradation